Membrane bioenergetics in an organism or community that the file does not name
Subsystem of SRR9206441.asm1 (Gibbons-Lab/2021_microbiome_course_data), a genome-scale metabolic model of an organism or community that the file does not name. It holds 4 reactions and 4 genes.
The model file names no subsystems; reactions are grouped by the subsystem or pathway that their identifiers have in BiGG, VMH, KEGG or MetaCyc, so a group may be only a fragment of its pathway.

1. FMN reductase  NADPH dependent
   FMN C17H19N4O9P + H+ + Nicotinamide adenine dinucleotide phosphate - reduced -> Flavin mononucleotide reduced C17H21N4O9P + Nicotinamide adenine dinucleotide phosphate  (cytosol)
   Genes: k141_2062_7
   MetaNetX MNXR99608

2. Menaquinol oxidase  71 protons
   2 H+ [cytosol] + Menaquinol 7 [cytosol] + 0.5 O2 [cytosol] -> H2O [cytosol] + 2 H+ [extracellular space] + Menaquinone 7 [cytosol]
   Genes: k141_917_1
   MetaNetX MNXR97037

3. NADH dehydrogenase  Menaquinone 7  no proton
   H+ + Menaquinone 7 + Nicotinamide adenine dinucleotide - reduced -> Menaquinol 7 + Nicotinamide adenine dinucleotide  (cytosol)
   Genes: k141_201_4
   Rhea 35559, 35560; MetaNetX MNXR101871

4. Nitrate reductase
   2 H+ [cytosol] + Menaquinol 7 [cytosol] + Nitrate [cytosol] -> H2O [cytosol] + 2 H+ [extracellular space] + Menaquinone 7 [cytosol] + Nitrite [cytosol]
   Genes: k141_610_1
   MetaNetX MNXR102059